phytyl diphosphate biosynthesis in Arachnia propionica
Subsystem of 1750.7 (emmamglass/ProbioticsAndWomensHealth), a genome-scale metabolic model of Arachnia propionica. It holds 3 reactions and 1 gene.
The model file names no subsystems; reactions are grouped by the subsystem or pathway that their identifiers have in BiGG, VMH, KEGG or MetaCyc, so a group may be only a fragment of its pathway.
The model names genes by KEGG entries, such as abaw:D5400_05075. These are probably homologs, not this organism's own genes.

1. RXN-7658, EC 1.3.1.-
   NADPH + H+ + Geranylgeranyl diphosphate <=> Dihydrogeranylgeranyl diphosphate + NADP  (cytosol)
   Genes: abaw:D5400_05075

2. RXN-7659, EC 1.3.1.-
   NADPH + H+ + Dihydrogeranylgeranyl diphosphate <=> NADP + Tetrahydrogeranylgeranyl diphosphate  (cytosol)
   Genes: abaw:D5400_05075

3. RXN-7660, EC 1.3.1.-
   Tetrahydrogeranylgeranyl diphosphate + NADPH + H+ <=> Phytyl diphosphate + NADP  (cytosol)
   Genes: abaw:D5400_05075